Flavonoid, isoflavonoid, and polyphenol metabolism in Helicobacter pylori NQ4110
Subsystem of AGORA2 Helicobacter pylori NQ4110, a genome-scale metabolic model of Helicobacter pylori NQ4110, version 2.01. It holds 13 reactions and 8 genes.
Reactions are grouped by the subsystem they have in other AGORA2 strains.

reaction | equation | compartment | EC | gene rule | PMID
Gamma-Coniceine reductase | gamma-Coniceine + NADPH <-> Coniine + NADP+ | cytoplasm | - | WP_001169316.1 | -
hydroxycinnamoyl-CoA:anthocyanidin 3,5-diglucoside 5-O-glucoside-6-O-hydroxycinnamoyltransferase | Caffeoyl-CoA + Pelargonidin 3,5-di-beta-D-glucoside <-> CoA + H+ + Pelargonidin 3-glucoside 5-caffeoylglucoside | cytoplasm | - | AYS32_RS03950 | -
hydroxycinnamoyl-CoA:anthocyanidin 3,5-diglucoside 5-O-glucoside-6-O-hydroxycinnamoyltransferase | Caffeoyl-CoA + Delphinidin 3,5-diglucoside <-> CoA + Delphinidin 3-glucoside 5-caffoyl-glucoside + H+ | cytoplasm | - | AYS32_RS03950 | -
hydroxycinnamoyl-CoA:anthocyanidin 3,5-diglucoside 5-O-glucoside-6-O-hydroxycinnamoyltransferase | 4-coumaroyl-CoA(4-) + Pelargonidin 3,5-di-beta-D-glucoside <-> Pelargonidin 3-O-beta-D-glucoside 5-O-(6-coumaroyl-beta-D-glucoside) + CoA | cytoplasm | - | AYS32_RS03950 | -
hydroxycinnamoyl-CoA:anthocyanidin 3,5-diglucoside 5-O-glucoside-6-O-hydroxycinnamoyltransferase | 4-coumaroyl-CoA(4-) + Delphinidin 3,5-diglucoside <-> Delphinidin 3-O-beta-D-glucoside 5-O-(6-coumaroyl-beta-D-glucoside) + CoA | cytoplasm | - | AYS32_RS03950 | -
hydroxycinnamoyl-CoA:anthocyanidin 3,5-diglucoside 5-O-glucoside-6-O-hydroxycinnamoyltransferase | Caffeoyl-CoA + Cyanin <-> Cyanidin 3-glucoside 5-caffeoylglucoside + CoA + H+ | cytoplasm | - | AYS32_RS03950 | -
hydroxycinnamoyl-CoA:anthocyanidin 3,5-diglucoside 5-O-glucoside-6-O-hydroxycinnamoyltransferase | 4-coumaroyl-CoA(4-) + Cyanin <-> Cyanidin 3-O-beta-D-glucoside 5-O-(6-coumaroyl-beta-D-glucoside) + CoA | cytoplasm | - | AYS32_RS03950 | -
Malonyl-CoA:anthranilate N-malonyltransferase | anthranilate + Malonyl-CoA <-> CoA + N-Malonylanthranilate | cytoplasm | - | AYS32_RS03685 | -
S-adenosyl-L-methionine:16-methoxy-2,3-dihydro-3-hydroxytabersonine N-methyltransferase | 16-Methoxy-2,3-dihydro-3-hydroxytabersonine + S-Adenosyl-L-methionine <-> S-Adenosyl-L-homocysteine + Deacetoxyvindoline + H+ | cytoplasm | - | AYS32_RS02765 or WP_000062763.1 | -
S-Adenosyl-L-methionine:5,7,4-trihydroxyflavone 4-O-methyltransferase | S-Adenosyl-L-methionine + Apigenin <-> Acacetin + S-Adenosyl-L-homocysteine + H+ | cytoplasm | - | AYS32_RS07060 | -
(R)-mandelate:NAD+ 2-oxidoreductase | NAD+ + (R)-Mandelate <-> Benzoylformate + H+ + NADH | cytoplasm | - | WP_000860962.1 or AYS32_RS05915 | -
(R)-(+)-Citronellal:NAD+ Oxidoreductase | H2O + NAD+ + (R)-(+)-Citronellal <-> Citronellate + 2 H+ + NADH | cytoplasm | - | WP_000860962.1 or AYS32_RS05915 | -
(S)-(-)-Citronellal:NAD+ Oxidoreductase | H2O + NAD+ + (S)-3,7-Dimethyloct-6-enal <-> Citronellate + 2 H+ + NADH | cytoplasm | - | AYS32_RS05915 or WP_000860962.1 | -

Genes: WP_001169316.1, AYS32_RS03950, AYS32_RS03685, AYS32_RS02765, WP_000062763.1, WP_000860962.1, AYS32_RS05915, AYS32_RS07060